Soybean_GSMM (LucianaMartins26/DielModels): L-lysine biosynthesis IV
Organism: an organism or community that the file does not name
4 reactions and 12 genes.
The model file names no subsystems; reactions are grouped by the subsystem or pathway that their identifiers have in BiGG, VMH, KEGG or MetaCyc, so a group may be only a fragment of its pathway.

- NAD + L-saccharopine + H2O => 2-oxoglutarate + L-lysine + NADH + H+ in the cytosol. N6-(L-1,3-Dicarboxypropyl)-L-lysine:NAD+ oxidoreductase, encoded by GN7V-48641 or GN7V-59155.
- 2-oxoglutarate + L-2-Aminoadipate => 2-Oxoadipate + L-glutamate in the cytosol. L-2-Aminoadipate:2-oxoglutarate aminotransferase, no gene assigned.
- 2-oxoglutarate + acetyl-CoA + H2O => CoA + (2R)-homocitrate + H+ in the cytosol. 2-Hydroxybutane-1,2,4-tricarboxylate 2-oxoglutarate-lyase, encoded by GN7V-46155 or GN7V-52113 or GN7V-45305 or GN7V-61989 or GN7V-54645 or GN7V-60197 or GN7V-54206 or GN7V-42024 or GN7V-52762 or GN7V-54743.
- (2R)-homocitrate => cis-homoaconitate + H2O in the cytosol. 2-Hydroxybutane-1,2,4-tricarboxylate hydro-lyase, no gene assigned.